AGORA2 Campylobacter jejuni subsp jejuni 1213: Terpenoid backbone biosynthesis
Organism: Campylobacter jejuni subsp jejuni 1213
15 reactions and 11 genes.

reaction | equation | compartment | EC | gene rule | PMID
1-deoxy-D-xylulose 5-phosphate synthase | Glyceraldehyde 3-phosphate + H+ + Pyruvate → CO2 + 1-deoxy-D-xylulose 5-phosphate | cytosol | 4.1.3.37 | 889230.3.1034.peg | -
1-deoxy-D-xylulose reductoisomerase, reversible | 1-deoxy-D-xylulose 5-phosphate + H+ + NADPH ⇌ 2-C-methyl-D-erythritol 4-phosphate + NADP+ | cytosol | 1.1.1.267 | CJE52_RS08115 or WP_002921106.1 | -
2-C-methyl-D-erythritol 4-phosphate cytidylyltransferase | 2-C-methyl-D-erythritol 4-phosphate + CTP + H+ → 4-(cytidine 5-diphospho)-2-C-methyl-D-erythritol + Diphosphate | cytosol | 2.7.7.60 | CJE52_RS02560 | -
4-(cytidine 5-diphospho)-2-C-methyl-D-erythritol kinase | 4-(cytidine 5-diphospho)-2-C-methyl-D-erythritol + ATP → 2-phospho-4-(cytidine 5-diphospho)-2-C-methyl-D-erythritol + ADP + H+ | cytosol | 2.7.1.148 | CJE52_RS07005 | -
2-C-methyl-D-erythritol 2,4-cyclodiphosphate synthase | 2-phospho-4-(cytidine 5-diphospho)-2-C-methyl-D-erythritol → 2-C-methyl-D-erythritol 2,4-cyclodiphosphate + CMP | cytosol | 4.6.1.12 | CJE52_RS02560 | -
2C-methyl-D-erythritol 2,4 cyclodiphosphate dehydratase | 2-C-methyl-D-erythritol 2,4-cyclodiphosphate + NADH → 1-hydroxy-2-methyl-2-(E)-butenyl 4-diphosphate + H2O + NAD+ | cytosol | 1.17.7.1 | CJE52_RS04455 | -
1-hydroxy-2-methyl-2-(E)-butenyl 4-diphosphate reductase (dmpp) | 1-hydroxy-2-methyl-2-(E)-butenyl 4-diphosphate + H+ + NADH → Dimethylallyl diphosphate + H2O + NAD+ | cytosol | 1.17.1.2 | CJE52_RS05640 or WP_002857098.1 | -
4-hydroxy-3-methylbut-2-enyl diphosphate reductase (NADP), reversible | 1-hydroxy-2-methyl-2-(E)-butenyl 4-diphosphate + H+ + NADPH ⇌ Dimethylallyl diphosphate + H2O + NADP+ | cytosol | 1.17.1.2 | WP_002857098.1 or CJE52_RS05640 | -
dimethylallyl-diphosphate:leachianone-G 2-dimethylallyltransferase | Dimethylallyl diphosphate + Leachianone G ⇌ Diphosphate + Sophoraflavanone G | cytosol | - | WP_002921312.1 or CJE52_RS07365 | -
1-hydroxy-2-methyl-2-(E)-butenyl 4-diphosphate reductase (ipdp) | 1-hydroxy-2-methyl-2-(E)-butenyl 4-diphosphate + H+ + NADH → H2O + Isopentenyl diphosphate + NAD+ | cytosol | 1.17.1.2 | CJE52_RS05640 or WP_002857098.1 | -
all-trans-Heptaprenyltransferase | all-trans-Heptaprenyl diphosphate + Isopentenyl diphosphate → all-trans-Octaprenyl diphosphate + Diphosphate | cytosol | 2.5.1.90 | - | -
trans-hexaprenyltranstransferase | all-trans-Hexaprenyl diphosphate + Isopentenyl diphosphate → all-trans-Heptaprenyl diphosphate + Diphosphate | cytosol | 2.5.1.30 | - | -
Hexaprenyl-pyrophosphate-synthase | Farnesyl diphosphate + 3 Isopentenyl diphosphate → all-trans-Hexaprenyl diphosphate + 3 Diphosphate | cytosol | 2.5.1.83 | - | -
isopentenyl-diphosphateNAD(P)+ oxidoreductase | 1-hydroxy-2-methyl-2-(E)-butenyl 4-diphosphate + H+ + NADPH → H2O + Isopentenyl diphosphate + NADP+ | cytosol | 1.17.1.2 | WP_002857098.1 or CJE52_RS05640 | -
S-prenyl-L-cysteine:oxygen oxidoreductase | H2O + O2 + Prenyl-L-cysteine → L-cysteine + Hydrogen peroxide + Prenal | cytosol | - | WP_002855174.1 | -

Genes: CJE52_RS07005, CJE52_RS05640, WP_002857098.1, CJE52_RS08115, WP_002921106.1, 889230.3.1034.peg, WP_002921312.1, CJE52_RS07365, CJE52_RS04455, CJE52_RS02560, WP_002855174.1